A KEGG organism pathway
Organism: Winogradskyella sp. J14-2 (Prokaryotes > Bacteria > Bacteroidota > Winogradskyella)
Genes are placed on KEGG's reference pathway by orthology. The organism may not use every step.

[Reaction sequence 1]
Step 1: Pyruvate + Thiamin diphosphate => 2-(alpha-Hydroxyethyl)thiamine diphosphate. Pyruvate + Thiamin diphosphate <=> 2-(alpha-Hydroxyethyl)thiamine diphosphate + CO2 (R00014, EC 1.2.4.1). Catalysed by pyruvate dehydrogenase E1 component subunit alpha: BWZ20_11820; pyruvate dehydrogenase E1 component subunit beta: BWZ20_11160.
Step 2: 2-(alpha-Hydroxyethyl)thiamine diphosphate + Enzyme N6-(lipoyl)lysine <=> [Dihydrolipoyllysine-residue acetyltransferase] S-acetyldihydrolipoyllysine + Thiamin diphosphate (R03270, EC 1.2.4.1). Catalysed by pyruvate dehydrogenase E1 component subunit alpha: BWZ20_11820; pyruvate dehydrogenase E1 component subunit beta: BWZ20_11160.
Step 3: [Dihydrolipoyllysine-residue acetyltransferase] S-acetyldihydrolipoyllysine <=> Acetyl-CoA + Enzyme N6-(dihydrolipoyl)lysine. Acetyl-CoA + Enzyme N6-(dihydrolipoyl)lysine <=> CoA + [Dihydrolipoyllysine-residue acetyltransferase] S-acetyldihydrolipoyllysine (R02569, EC 2.3.1.12). Catalysed by pyruvate dehydrogenase E2 component (dihydrolipoyllysine-residue acetyltransferase): BWZ20_11825.
Alternative to steps 1-3: Pyruvate => Acetyl-CoA. Pyruvate + CoA + NAD+ <=> Acetyl-CoA + CO2 + NADH + H+ (R00209, EC 1.2.1.104). Catalysed by pyruvate dehydrogenase E1 component subunit alpha: BWZ20_11820; pyruvate dehydrogenase E1 component subunit beta: BWZ20_11160; dihydrolipoyl dehydrogenase: BWZ20_03290, BWZ20_01115; pyruvate dehydrogenase E2 component (dihydrolipoyllysine-residue acetyltransferase): BWZ20_11825.
Step 4: Enzyme N6-(dihydrolipoyl)lysine <=> Enzyme N6-(lipoyl)lysine. Enzyme N6-(dihydrolipoyl)lysine + NAD+ <=> Enzyme N6-(lipoyl)lysine + NADH + H+ (R07618, EC 1.8.1.4). Catalysed by dihydrolipoyl dehydrogenase: BWZ20_03290, BWZ20_01115.

[Reaction sequence 2]
Step 1: Phosphoenolpyruvate + CO2 => Oxaloacetate. Orthophosphate + Oxaloacetate <=> H2O + Phosphoenolpyruvate + CO2 (R00345, EC 4.1.1.31). Catalysed by phosphoenolpyruvate carboxylase: BWZ20_06625.
Step 2: Oxaloacetate <=> (S)-Malate. (S)-Malate + NAD+ <=> Oxaloacetate + NADH + H+ (R00342, EC 1.1.1.37). Catalysed by malate dehydrogenase: BWZ20_12505.

[Further reactions]
(S)-Malate <=> Pyruvate + CO2. (S)-Malate + NADP+ <=> Pyruvate + CO2 + NADPH + H+ (R00216, EC 1.1.1.40). Catalysed by malate dehydrogenase (oxaloacetate-decarboxylating)(NADP+): BWZ20_10570.
Phosphoenolpyruvate => Pyruvate. ATP + Pyruvate <=> ADP + Phosphoenolpyruvate (R00200, EC 2.7.1.40). Catalysed by pyruvate kinase: BWZ20_08620.
Acetate <=> Acetyl adenylate. ATP + Acetate <=> Diphosphate + Acetyl adenylate (R00316, EC 6.2.1.1). Catalysed by acetyl-CoA synthetase: BWZ20_02405.
Acetyl adenylate <=> Acetyl-CoA. Acetyl adenylate + CoA <=> AMP + Acetyl-CoA (R00236, EC 6.2.1.1). Catalysed by acetyl-CoA synthetase: BWZ20_02405.
Acetyl-CoA => Acetoacetyl-CoA. 2 Acetyl-CoA <=> CoA + Acetoacetyl-CoA (R00238, EC 2.3.1.9). Catalysed by acetyl-CoA C-acetyltransferase: BWZ20_02940.
Acetyl-CoA => (S)-Malate. (S)-Malate + CoA <=> Acetyl-CoA + H2O + Glyoxylate (R00472, EC 2.3.3.9). Catalysed by malate synthase: BWZ20_02390.
Acetyl-CoA => Malonyl-CoA. ATP + Acetyl-CoA + HCO3- <=> ADP + Orthophosphate + Malonyl-CoA (R00742, EC 6.4.1.2). Catalysed by acetyl-CoA carboxylase, biotin carboxylase subunit: BWZ20_08900; acetyl-CoA carboxylase carboxyl transferase subunit alpha: BWZ20_03925; acetyl-CoA carboxylase carboxyl transferase subunit beta: BWZ20_06180; acetyl-CoA carboxylase biotin carboxyl carrier protein: BWZ20_08905.
Oxaloacetate <=> Phosphoenolpyruvate. ATP + Oxaloacetate <=> ADP + Phosphoenolpyruvate + CO2 (R00341, EC 4.1.1.49). Catalysed by phosphoenolpyruvate carboxykinase (ATP): BWZ20_14715, BWZ20_07375.
Phosphoenolpyruvate => Pyruvate. Nucleoside triphosphate + Pyruvate <=> NDP + Phosphoenolpyruvate (R02320, EC 2.7.1.40). Catalysed by pyruvate kinase: BWZ20_08620.
(S)-Malate <=> Fumarate. (S)-Malate <=> Fumarate + H2O (R01082, EC 4.2.1.2). Catalysed by fumarate hydratase, class II: BWZ20_02670.
Acetaldehyde <=> Acetate. Acetaldehyde + NAD+ + H2O <=> Acetate + NADH + H+ (R00710, EC 1.2.1.3). Catalysed by aldehyde dehydrogenase (NAD+): BWZ20_10430.
(R)-S-Lactoylglutathione => (R)-Lactate. (R)-S-Lactoylglutathione + H2O <=> Glutathione + (R)-Lactate (R01736, EC 3.1.2.6). Catalysed by hydroxyacylglutathione hydrolase: BWZ20_12685, BWZ20_00865.

The pathway described above: Pyruvate metabolism - Winogradskyella sp. J14-2
KEGG pathway wij00620
Class: Metabolism > Carbohydrate metabolism

[Modules complete in this genome]
CAM (Crassulacean acid metabolism), dark (M00168)
Pyruvate oxidation, pyruvate => acetyl-CoA (M00307)
